Cardiolipin Biosynthesis CL(a-13:0/i-14:0/i-18:0/a-17:0)[rac] (PW398537)

Organism: Homo sapiens
Category: Metabolic

Summary
Cardiolipin (CL) is an important component of the inner mitochondrial membrane where it constitutes about 20% of the total lipid composition. It is essential for the optimal function of numerous enzymes that are involved in mitochondrial energy metabolism (Wikipedia). Cardiolipin biosynthesis occurs mainly in the mitochondria, but there also exists an alternative synthesis route for CDP-diacylglycerol that takes place in the endoplasmic reticulum. This second route may supplement this pathway. All membrane-localized enzymes are coloured dark green in the image. First, dihydroxyacetone phosphate (or glycerone phosphate) from glycolysis is used by the cytosolic enzyme glycerol-3-phosphate dehydrogenase [NAD(+)] to synthesize sn-glycerol 3-phosphate. Second, the mitochondrial outer membrane enzyme glycerol-3-phosphate acyltransferase esterifies an acyl-group to the sn-1 position of sn-glycerol 3-phosphate to form 1-acyl-sn-glycerol 3-phosphate (lysophosphatidic acid or LPA). Third, the enzyme 1-acyl-sn-glycerol-3-phosphate acyltransferase converts LPA into phosphatidic acid (PA or 1,2-diacyl-sn-glycerol 3-phosphate) by esterifying an acyl-group to the sn-2 position of the glycerol backbone. PA is then transferred to the inner mitochondrial membrane to continue cardiolipin synthesis. Fourth, magnesium-dependent phosphatidate cytidylyltransferase catalyzes the conversion of PA into CDP-diacylglycerol. Fifth, CDP-diacylglycerol--glycerol-3-phosphate 3-phosphatidyltransferase synthesizes phosphatidylglycerophosphate (PGP). Sixth, phosphatidylglycerophosphatase and protein-tyrosine phosphatase dephosphorylates PGP to form phosphatidylglycerol (PG). Last, cardiolipin synthase catalyzes the synthesis of cardiolipin by transferring a phosphatidyl group from a second CDP-diacylglycerol to PG. It requires a divalent metal cation cofactor.

Reactions among these elements
1. Dihydroxyacetone phosphate + NADH => Glycerol 3-phosphate + NAD; catalyst: Glycerol-3-phosphate dehydrogenase [NAD(+)], cytoplasmic (GPD1)
2. Anteisotridecanoyl-CoA + Glycerol 3-phosphate => Coenzyme A + LysoPA(a-13:0/0:0); catalyst: Glycerol-3-phosphate acyltransferase (GPAM)
3. LysoPA(a-13:0/0:0) + Isotetradecanoyl-CoA => PA(a-13:0/i-14:0) + Coenzyme A; catalyst: 1-Acyl-sn-glycerol-3-phosphate acyltransferase epsilon (AGPAT5)
4. Cytidine triphosphate + PA(a-13:0/i-14:0) => Pyrophosphate + CDP-DG(a-13:0/i-14:0); catalyst: Phosphatidate cytidylyltransferase 2 (CDS2)
5. CDP-DG(a-13:0/i-14:0) + Glycerol 3-phosphate => PGP(a-13:0/i-14:0) + Cytidine monophosphate; catalyst: CDP-diacylglycerol--glycerol-3-phosphate 3-phosphatidyltransferase, mitochondrial (PGS1)

Proteins
Glycerol-3-phosphate dehydrogenase [NAD(+)], cytoplasmic (GPD1, P21695); 1-Acyl-sn-glycerol-3-phosphate acyltransferase epsilon (AGPAT5, Q9NUQ2); Phosphatidate cytidylyltransferase 2 (CDS2, O95674); CDP-diacylglycerol--glycerol-3-phosphate 3-phosphatidyltransferase, mitochondrial (PGS1, Q32NB8); Phosphatidylglycerophosphatase and protein-tyrosine phosphatase 1 (PTPMT1, Q8WUK0); Cardiolipin synthase (CRLS1, Q9UJA2); Glycerol-3-phosphate acyltransferase

Genes in the diagram
GPAM

Metabolites
Anteisotridecanoyl-CoA; CDP-DG(a-13:0/i-14:0); CDP-DG(i-18:0/a-17:0); Coenzyme A; Cytidine monophosphate; Cytidine triphosphate; Dihydroxyacetone phosphate; Glycerol 3-phosphate; Hydrogen Ion; Isotetradecanoyl-CoA; LysoPA(a-13:0/0:0); NAD; NADH; PA(a-13:0/i-14:0); PG(16:0/16:0); PGP(a-13:0/i-14:0); Phosphate; Pyrophosphate; Water

References
PMID 16678169, PMID 21173190, PMID 22409430, PMID 16460752